One subsystem of model_1 (rafaefarrukh/BSc_Thesis), a genome-scale metabolic model of an organism or community that the file does not name: 12 reactions and 14 genes.
The model file names no subsystems; reactions are grouped by the subsystem or pathway that their identifiers have in BiGG, VMH, KEGG or MetaCyc, so a group may be only a fragment of its pathway.

1. L-arginine transport via ABC system, EC 3.6.3.21
   L-Arginine [extracellular space] + ATP [cytosol] + H2O [cytosol] → ADP [cytosol] + L-Arginine [cytosol] + H+ [cytosol] + Phosphate [cytosol]
   Genes: BHNFPM_02631 or BHNFPM_02821 or BHNFPM_02822 or BHNFPM_02823 or (BHNFPM_02821 and BHNFPM_03138 and BHNFPM_03709)
   Rhea 29879, 29880; MetaNetX MNXR95952

2. L-asparagine transport via ABC system
   L-Asparagine [extracellular space] + ATP [cytosol] + H2O [cytosol] → ADP [cytosol] + L-Asparagine [cytosol] + H+ [cytosol] + Phosphate [cytosol]
   Genes: BHNFPM_02631 or BHNFPM_02821 or BHNFPM_03138 or BHNFPM_03709
   MetaNetX MNXR96065

3. Glycine transport via ABC system
   ATP [cytosol] + Glycine [extracellular space] + H2O [cytosol] → ADP [cytosol] + Glycine [cytosol] + H+ [cytosol] + Phosphate [cytosol]
   Genes: BHNFPM_02631 or BHNFPM_02821 or BHNFPM_03138 or BHNFPM_03709
   MetaNetX MNXR100367

4. L-lysine transport via ABC system, EC 3.6.3.21
   ATP [cytosol] + H2O [cytosol] + L-Lysine [extracellular space] → ADP [cytosol] + H+ [cytosol] + L-Lysine [cytosol] + Phosphate [cytosol]
   Genes: BHNFPM_02631 or BHNFPM_02821 or BHNFPM_03138 or BHNFPM_03709
   Rhea 29887, 29888; MetaNetX MNXR101265

5. NAabc
   ATP [cytosol] + H2O [cytosol] + Sodium [extracellular space] → ADP [cytosol] + H+ [cytosol] + Sodium [cytosol] + Phosphate [cytosol]
   Genes: BHNFPM_01289 or BHNFPM_01850

6. NO3abc
   ATP [cytosol] + H2O [cytosol] + Nitrate [extracellular space] → ADP [cytosol] + H+ [cytosol] + Nitrate [cytosol] + Phosphate [cytosol]
   Genes: BHNFPM_01586 or (BHNFPM_01588 and BHNFPM_01589 and BHNFPM_03337)

7. PHEabc
   ATP [cytosol] + H2O [cytosol] + L-Phenylalanine [extracellular space] → ADP [cytosol] + H+ [cytosol] + L-Phenylalanine [cytosol] + Phosphate [cytosol]
   Genes: BHNFPM_02631 or BHNFPM_02821 or BHNFPM_03138 or BHNFPM_03709

8. L-serine transport via ABC system
   ATP [cytosol] + H2O [cytosol] + L-Serine [extracellular space] → ADP [cytosol] + H+ [cytosol] + Phosphate [cytosol] + L-Serine [cytosol]
   Genes: BHNFPM_02631 or BHNFPM_02821 or BHNFPM_03138 or BHNFPM_03709
   MetaNetX MNXR104351

9. TAGabc
   ATP [cytosol] + H2O [cytosol] + D-Tagaturonate [extracellular space] → ADP [cytosol] + 2 H+ [cytosol] + Phosphate [cytosol] + D-Tagaturonate [cytosol]

10. L-threonine transport via ABC system
   ATP [cytosol] + H2O [cytosol] + L-Threonine [extracellular space] → ADP [cytosol] + H+ [cytosol] + Phosphate [cytosol] + L-Threonine [cytosol]
   Genes: BHNFPM_02631 or BHNFPM_02821 or BHNFPM_02891 or BHNFPM_02892 or (BHNFPM_03138 and BHNFPM_03709)
   MetaNetX MNXR104849

11. TRPabc
   ATP [cytosol] + H2O [cytosol] + L-Tryptophan [extracellular space] → ADP [cytosol] + H+ [cytosol] + Phosphate [cytosol] + L-Tryptophan [cytosol]
   Genes: BHNFPM_02631 or BHNFPM_02821 or BHNFPM_03138 or BHNFPM_03709

12. TYRabc
   ATP [cytosol] + H2O [cytosol] + L-Tyrosine [extracellular space] → ADP [cytosol] + H+ [cytosol] + Phosphate [cytosol] + L-Tyrosine [cytosol]
   Genes: BHNFPM_02631 or BHNFPM_02821 or BHNFPM_03138 or BHNFPM_03709

Genes: BHNFPM_02631, BHNFPM_02821, BHNFPM_02822, BHNFPM_02823, BHNFPM_03138, BHNFPM_03709, BHNFPM_01289, BHNFPM_01850, BHNFPM_01586, BHNFPM_01588, BHNFPM_01589, BHNFPM_03337, BHNFPM_02891, BHNFPM_02892

Subsystem: ATP-driven transport